Shewanella_SEED_model (YongNie-PKU/GSMM-models): Exchange and demand reactions
Organism: an organism or community that the file does not name
64 reactions.

Boundary reactions, extracellular_0, both ways: H+; Fumarate; Succinate; Pb; PPi; Putrescine; Salicin; L-Proline; Na+; Cd2+; GLUM; D-Fructose; H2O; L-Glutamate; Cu2+; D-Mannitol; NH3; Maltose; Palmitate; Sucrose; Dulcose; Spermidine; L-Serine; L-Aspartate; N-Acetyl-D-glucosamine; L-Alanine; Ursin; L-Asparagine; Sorbitol; D-Alanine; Mg; D-Mannose; L-Lactate; Ornithine; Phosphate; L-Tryptophan; Sulfate; fe3; Myristic acid; Co2+; Hg2+; D-Glucose; TRHL; HYXN; H2S2O3; L-Tyrosine; O2; Choline; Uracil; ocdca; K+; L-Malate; L-Lysine; CO2; Thiamine phosphate; Ca2+; Mn2+; Heme; Zn2+; Cl-.

Boundary reactions, cytosol_0, both ways: 4-5-dihydroxy-2-3-pentanedione; glycogen(n-1); S-Adenosyl-4-methylthio-2-oxobutanoate; Biomass.